# Cardiolipin Biosynthesis CL(22:6(4Z,7Z,10Z,13Z,16Z,19Z)/16:0/18:2(9Z,12Z)/18:2(9Z,12Z)) (SMP0313920)

Organism: Mus musculus
Category: Metabolite Pathway / Metabolic

## Summary
Cardiolipin (CL) is an important component of the inner mitochondrial membrane where it constitutes about 20% of the total lipid composition. It is essential for the optimal function of numerous enzymes that are involved in mitochondrial energy metabolism (Wikipedia). Cardiolipin biosynthesis occurs mainly in the mitochondria, but there also exists an alternative synthesis route for CDP-diacylglycerol that takes place in the endoplasmic reticulum. This second route may supplement this pathway. All membrane-localized enzymes are coloured dark green in the image. First, dihydroxyacetone phosphate (or glycerone phosphate) from glycolysis is used by the cytosolic enzyme glycerol-3-phosphate dehydrogenase [NAD(+)] to synthesize sn-glycerol 3-phosphate. Second, the mitochondrial outer membrane enzyme glycerol-3-phosphate acyltransferase esterifies an acyl-group to the sn-1 position of sn-glycerol 3-phosphate to form 1-acyl-sn-glycerol 3-phosphate (lysophosphatidic acid or LPA). Third, the enzyme 1-acyl-sn-glycerol-3-phosphate acyltransferase converts LPA into phosphatidic acid (PA or 1,2-diacyl-sn-glycerol 3-phosphate) by esterifying an acyl-group to the sn-2 position of the glycerol backbone. PA is then transferred to the inner mitochondrial membrane to continue cardiolipin synthesis. Fourth, magnesium-dependent phosphatidate cytidylyltransferase catalyzes the conversion of PA into CDP-diacylglycerol. Fifth, CDP-diacylglycerol--glycerol-3-phosphate 3-phosphatidyltransferase synthesizes phosphatidylglycerophosphate (PGP). Sixth, phosphatidylglycerophosphatase and protein-tyrosine phosphatase dephosphorylates PGP to form phosphatidylglycerol (PG). Last, cardiolipin synthase catalyzes the synthesis of cardiolipin by transferring a phosphatidyl group from a second CDP-diacylglycerol to PG. It requires a divalent metal cation cofactor.

## References
PMID 3027100, PMID 3755721, PMID 3015943, PMID 1721057, PMID 16682971, PMID 16141072